Pantoea.dispersa_21_model (LanCong07/maize): Transport, Inner Membrane
Organism: Pantoea dispersa
116 reactions and 27 genes.
The model file names no subsystems; reactions are grouped by the subsystem or pathway that their identifiers have in BiGG, VMH, KEGG or MetaCyc, so a group may be only a fragment of its pathway.

1. 1,2 diacylglycerol transport via flipping (periplasm to cytoplasm, n-C14:0) (12DGR140tipp)
   1,2-Diacyl-sn-glycerol (ditetradecanoyl, n-C14:0) [periplasm] → 1,2-Diacyl-sn-glycerol (ditetradecanoyl, n-C14:0) [cytosol]

2. 1,2 diacylglycerol transport via flipping (periplasm to cytoplasm, n-C16:0) (12DGR160tipp)
   1,2-Diacyl-sn-glycerol (dihexadecanoyl, n-C16:0) [periplasm] → 1,2-Diacyl-sn-glycerol (dihexadecanoyl, n-C16:0) [cytosol]

3. 1,2 diacylglycerol transport via flipping (periplasm to cytoplasm, n-C18:0) (12DGR180tipp)
   1,2-Diacyl-sn-glycerol (dioctadecanoyl, n-C18:0) [periplasm] → 1,2-Diacyl-sn-glycerol (dioctadecanoyl, n-C18:0) [cytosol]

4. 1,2 diacylglycerol transport via flipping (periplasm to cytoplasm, n-C18:1) (12DGR181tipp)
   1,2-Diacyl-sn-glycerol (dioctadec-11-enoyl, n-C18:1) [periplasm] → 1,2-Diacyl-sn-glycerol (dioctadec-11-enoyl, n-C18:1) [cytosol]

5. 2-Acyl-sn-glycero-3-phosphatidate (n-C14:1) transporter via facilitated diffusion (periplasm) (2AGPA141tipp)
   2-tetradec-7-enoyl-sn-glycerol 3-phosphate [periplasm] → 2-tetradec-7-enoyl-sn-glycerol 3-phosphate [cytosol]

6. 2-Acyl-sn-glycero-3-phosphatidate (n-C16:1) transporter via facilitated diffusion (periplasm) (2AGPA161tipp)
   2-hexadec-9-enoyl-sn-glycerol 3-phosphate [periplasm] → 2-hexadec-9-enoyl-sn-glycerol 3-phosphate [cytosol]

7. 2-Acyl-sn-glycero-3-phosphoethanolamine (n-C12:0) transporter via facilitated diffusion (periplasm) (2AGPE120tipp)
   2-Acyl-sn-glycero-3-phosphoethanolamine (n-C12:0) [periplasm] → 2-Acyl-sn-glycero-3-phosphoethanolamine (n-C12:0) [cytosol]

8. 2-Acyl-sn-glycero-3-phosphoethanolamine (n-C14:1) transporter via facilitated diffusion (periplasm) (2AGPE141tipp)
   2-Acyl-sn-glycero-3-phosphoethanolamine (n-C14:1) [periplasm] → 2-Acyl-sn-glycero-3-phosphoethanolamine (n-C14:1) [cytosol]

9. 2-Acyl-sn-glycero-3-phosphoethanolamine (n-C16:0) transporter via facilitated diffusion (periplasm) (2AGPE160tipp)
   2-Acyl-sn-glycero-3-phosphoethanolamine (n-C16:0) [periplasm] → 2-Acyl-sn-glycero-3-phosphoethanolamine (n-C16:0) [cytosol]

10. 2-Acyl-sn-glycero-3-phosphoethanolamine (n-C16:1) transporter via facilitated diffusion (periplasm) (2AGPE161tipp)
   2-Acyl-sn-glycero-3-phosphoethanolamine (n-C16:1) [periplasm] → 2-Acyl-sn-glycero-3-phosphoethanolamine (n-C16:1) [cytosol]

11. 2-Acyl-sn-glycero-3-phosphoethanolamine (n-C18:0) transporter via facilitated diffusion (periplasm) (2AGPE180tipp)
   2-Acyl-sn-glycero-3-phosphoethanolamine (n-C18:0) [periplasm] → 2-Acyl-sn-glycero-3-phosphoethanolamine (n-C18:0) [cytosol]

12. 2-Acyl-sn-glycero-3-phosphoglycerol (n-C12:0) transporter via facilitated diffusion (periplasm) (2AGPG120tipp)
   2-Acyl-sn-glycero-3-phosphoglycerol (n-C12:0) [periplasm] → 2-Acyl-sn-glycero-3-phosphoglycerol (n-C12:0) [cytosol]

13. 2-Acyl-sn-glycero-3-phosphoglycerol (n-C14:1) transporter via facilitated diffusion (periplasm) (2AGPG141tipp)
   2-Acyl-sn-glycero-3-phosphoglycerol (n-C14:1) [periplasm] → 2-Acyl-sn-glycero-3-phosphoglycerol (n-C14:1) [cytosol]

14. 2-Acyl-sn-glycero-3-phosphoglycerol (n-C16:1) transporter via facilitated diffusion (periplasm) (2AGPG161tipp)
   2-Acyl-sn-glycero-3-phosphoglycerol (n-C16:1) [periplasm] → 2-Acyl-sn-glycero-3-phosphoglycerol (n-C16:1) [cytosol]

15. 2-Acyl-sn-glycero-3-phosphoglycerol (n-C18:1) transporter via facilitated diffusion (periplasm) (2AGPG181tipp)
   2-Acyl-sn-glycero-3-phosphoglycerol (n-C18:1) [periplasm] → 2-Acyl-sn-glycero-3-phosphoglycerol (n-C18:1) [cytosol]

16. P-aminobenzoyl glutamate:H+ symporter (4ABZGLUtr)
   4-aminobenzoyl-glutamate [periplasm] + H+ [periplasm] → 4-aminobenzoyl-glutamate [cytosol] + H+ [cytosol]
   Genes: bin2_fa_29

17. Acetaldehyde reversible transport (periplasm) (ACALDtpp)
   Acetaldehyde [periplasm] ⇌ Acetaldehyde [cytosol]
   Genes: none (spontaneous)

18. D-alanyl-D-alanine (DalaDala) transport via ABC system (periplasm) (ALAALAabcpp)
   D-Alanyl-D-alanine [periplasm] + ATP [cytosol] + H2O [cytosol] → ADP [cytosol] + D-Alanyl-D-alanine [cytosol] + H+ [cytosol] + Phosphate [cytosol]
   Genes: bin2_fa_37

19. Allantoin transport in via proton symport (periplasm) (ALLTNt2rpp)
   Allantoin [periplasm] + H+ [periplasm] → Allantoin [cytosol] + H+ [cytosol]
   Genes: bin2_fa_44

20. Beta-alanine transport in via proton symport (periplasm) (BALAt2pp)
   Beta-Alanine [periplasm] + H+ [periplasm] → Beta-Alanine [cytosol] + H+ [cytosol]
   Genes: bin2_fa_52

21. Butanesulfonate transport via ABC system (periplasm) (BUTSO3abcpp)
   ATP [cytosol] + Butanesulfonate [periplasm] + H2O [cytosol] → ADP [cytosol] + Butanesulfonate [cytosol] + H+ [cytosol] + Phosphate [cytosol]
   Genes: bin2_fa_70

22. Cellobiose transport via PEPPyr PTS (CELBpts)
   Cellobiose [extracellular space] + Phosphoenolpyruvate [cytosol] → 6-Phospho-beta-D-glucosyl-(1,4)-D-glucose [cytosol] + Pyruvate [cytosol]
   Genes: bin2_fa_121

23. L-Cysteinylglycine (Cys-Gly) transport via ABC system (periplasm) (CGLYabcpp)
   ATP [cytosol] + Cys Gly [periplasm] + H2O [cytosol] → ADP [cytosol] + Cys Gly [cytosol] + H+ [cytosol] + Phosphate [cytosol]
   Genes: bin2_fa_37

24. Choline transport via proton symport (periplasm) (CHLt2pp)
   Choline [periplasm] + H+ [periplasm] → Choline [cytosol] + H+ [cytosol]
   Genes: bin2_fa_67

25. CO2 transporter via diffusion (periplasm) (CO2tpp)
   CO2 [periplasm] ⇌ CO2 [cytosol]
   Genes: none (spontaneous)

26. L-carnitine outward transport (H+ antiport) (CRNt2rpp)
   L-Carnitine [periplasm] + H+ [periplasm] → L-Carnitine [cytosol] + H+ [cytosol]
   Genes: bin2_fa_2

27. Crotonobetaine transport via ABC system (periplasm) (CTBTabcpp)
   ATP [cytosol] + Crotonobetaine [periplasm] + H2O [cytosol] → ADP [cytosol] + Crotonobetaine [cytosol] + H+ [cytosol] + Phosphate [cytosol]

28. Cronobetaine outward transport (H+ antiport) (CTBTt2rpp)
   Crotonobetaine [periplasm] + H+ [periplasm] ⇌ Crotonobetaine [cytosol] + H+ [cytosol]
   Genes: bin2_fa_2

29. D-alanine transport in via proton symport (periplasm) (DALAt2pp)
   D-Alanine [periplasm] + H+ [periplasm] → D-Alanine [cytosol] + H+ [cytosol]

30. Ethanesulfonate transport via ABC system (periplasm) (ETHSO3abcpp)
   ATP [cytosol] + Ethanesulfonate [periplasm] + H2O [cytosol] → ADP [cytosol] + Ethanesulfonate [cytosol] + H+ [cytosol] + Phosphate [cytosol]
   Genes: bin2_fa_70

31. Ethanol reversible transport via diffusion (periplasm) (ETOHtrpp)
   Ethanol [periplasm] ⇌ Ethanol [cytosol]
   Genes: none (spontaneous)

32. Ferribactin  ABC system  cytoplasm to periplasm (FBACabcpp)
   ATP [cytosol] + Ferribactin Pputida KT2440 specific [cytosol] + H2O [cytosol] → ADP [cytosol] + Ferribactin Pputida KT2440 specific [periplasm] + H+ [cytosol] + Phosphate [cytosol]

33. Enterochelin transport (secretion) (FEENTERtpp)
   Enterochelin [cytosol] + H+ [periplasm] → Enterochelin [periplasm] + H+ [cytosol]

34. Formate transport via diffusion (cytoplasm to periplasm) (FORtppi)
   Formate [cytosol] → Formate [periplasm]

35. Sn-glycerol-3-phosphoethanolamine transport via ABC system (periplasm) (G3PEabcpp)
   ATP [cytosol] + Sn-Glycero-3-phosphoethanolamine [periplasm] + H2O [cytosol] → ADP [cytosol] + Sn-Glycero-3-phosphoethanolamine [cytosol] + H+ [cytosol] + Phosphate [cytosol]
   Genes: bin2_fa_72

36. Sn-glycerol-3-phosphoglycerol transport via ABC system (periplasm) (G3PGabcpp)
   ATP [cytosol] + Glycerophosphoglycerol [periplasm] + H2O [cytosol] → ADP [cytosol] + Glycerophosphoglycerol [cytosol] + H+ [cytosol] + Phosphate [cytosol]
   Genes: bin2_fa_72

37. D-galactonate transport via proton symport (periplasm) (GALCTNt2pp)
   D-Galactonate [periplasm] + H+ [periplasm] → D-Galactonate [cytosol] + H+ [cytosol]
   Genes: bin2_fa_73

38. D-galactose transport via ABC system (periplasm) (GALabcpp), EC 3.6.3.17
   ATP [cytosol] + D-Galactose [periplasm] + H2O [cytosol] → ADP [cytosol] + D-Galactose [cytosol] + H+ [cytosol] + Phosphate [cytosol]
   Genes: bin2_fa_32 or bin2_fa_98

39. D-galactose transport in via proton symport (periplasm) (GALt2pp)
   D-Galactose [periplasm] + H+ [periplasm] → D-Galactose [cytosol] + H+ [cytosol]
   Genes: bin2_fa_119

40. D-glucose transport via ABC system (periplasm) (GLCabcpp), EC 3.6.3.17
   ATP [cytosol] + D-Glucose [periplasm] + H2O [cytosol] → ADP [cytosol] + D-Glucose [cytosol] + H+ [cytosol] + Phosphate [cytosol]
   Genes: bin2_fa_72 or bin2_fa_98

41. D-glucose transport in via proton symport (periplasm) (GLCt2pp)
   D-Glucose [periplasm] + H+ [periplasm] → D-Glucose [cytosol] + H+ [cytosol]
   Genes: bin2_fa_119

42. Sn-Glycerol 3-phosphate transport via ABC system (periplasm) (GLYC3Pabcpp), EC 3.6.3.20
   ATP [cytosol] + Glycerol 3-phosphate [periplasm] + H2O [cytosol] → ADP [cytosol] + Glycerol 3-phosphate [cytosol] + H+ [cytosol] + Phosphate [cytosol]
   Genes: bin2_fa_72

43. Glycerol transport via channel (periplasm) (GLYCtpp)
   Glycerol [cytosol] ⇌ Glycerol [periplasm]
   Genes: none (spontaneous)

44. H2O transport via diffusion (periplasm) (H2Otpp)
   H2O [periplasm] ⇌ H2O [cytosol]
   Genes: none (spontaneous)

45. L-histidine transport via ABC system (periplasm) (HISabcpp), EC 3.6.3.21
   ATP [cytosol] + H2O [cytosol] + L-Histidine [periplasm] → ADP [cytosol] + H+ [cytosol] + L-Histidine [cytosol] + Phosphate [cytosol]
   Genes: bin2_fa_126

46. Indole transport via proton symport, irreversible (periplasm) (INDOLEt2pp)
   H+ [periplasm] + Indole [periplasm] → H+ [cytosol] + Indole [cytosol]
   Genes: bin2_fa_57

47. Isethionate transport via ABC system (periplasm) (ISETACabcpp)
   ATP [cytosol] + H2O [cytosol] + Isethionic acid [periplasm] → ADP [cytosol] + H+ [cytosol] + Isethionic acid [cytosol] + Phosphate [cytosol]
   Genes: bin2_fa_70

48. L-alanyl-L-glutamate transport in via proton symport (periplasm) (LALALGLUtpp)
   L-alanine-L-glutamate [periplasm] + H+ [periplasm] → L-alanine-L-glutamate [cytosol] + H+ [cytosol]

49. Maltohexaose transport via ABC system (periplasm) (MALTHXabcpp)
   ATP [cytosol] + H2O [cytosol] + Maltohexaose [periplasm] → ADP [cytosol] + H+ [cytosol] + Maltohexaose [cytosol] + Phosphate [cytosol]
   Genes: bin2_fa_72

50. Maltose transport via ABC system (periplasm) (MALTabcpp), EC 3.6.3.19
   ATP [cytosol] + H2O [cytosol] + Maltose [periplasm] → ADP [cytosol] + H+ [cytosol] + Maltose [cytosol] + Phosphate [cytosol]
   Genes: bin2_fa_72

51. D-methionine transport via ABC system (periplasm) (METDabcpp)
   ATP [cytosol] + H2O [cytosol] + D-Methionine [periplasm] → ADP [cytosol] + H+ [cytosol] + D-Methionine [cytosol] + Phosphate [cytosol]
   Genes: bin2_fa_11

52. Mannitol transport via PEP:Pyr PTS (periplasm) (MNLptspp)
   D-Mannitol [periplasm] + Phosphoenolpyruvate [cytosol] → D-Mannitol 1-phosphate [cytosol] + Pyruvate [cytosol]
   Genes: bin2_fa_13

53. Methanesulfonate transport via ABC system (periplasm) (MSO3abcpp)
   ATP [cytosol] + H2O [cytosol] + Methanesulfonate [periplasm] → ADP [cytosol] + H+ [cytosol] + Methanesulfonate [cytosol] + Phosphate [cytosol]
   Genes: bin2_fa_70

54. Ornithine transport via ABC system (periplasm) (ORNabcpp), EC 3.6.3.21
   ATP [cytosol] + H2O [cytosol] + Ornithine [periplasm] → ADP [cytosol] + H+ [cytosol] + Ornithine [cytosol] + Phosphate [cytosol]
   Genes: bin2_fa_126 or bin2_fa_80

55. Phosphatidylethanolamine transport via ABC system (n-C12:0, periplasm) (PE120abcpp)
   ATP [cytosol] + H2O [cytosol] + Phosphatidylethanolamine (didodecanoyl, n-C12:0) [cytosol] → ADP [cytosol] + H+ [cytosol] + Phosphatidylethanolamine (didodecanoyl, n-C12:0) [periplasm] + Phosphate [cytosol]

56. Phosphatidylethanolamine transport via ABC system (n-C14:1, periplasm) (PE141abcpp)
   ATP [cytosol] + H2O [cytosol] + Phosphatidylethanolamine (ditetradec-7-enoyl, n-C14:1) [cytosol] → ADP [cytosol] + H+ [cytosol] + Phosphatidylethanolamine (ditetradec-7-enoyl, n-C14:1) [periplasm] + Phosphate [cytosol]

57. Phosphatidylethanolamine transport via ABC system (n-C16:0, periplasm) (PE160abcpp)
   ATP [cytosol] + H2O [cytosol] + Phosphatidylethanolamine (dihexadecanoyl, n-C16:0) [cytosol] → ADP [cytosol] + H+ [cytosol] + Phosphatidylethanolamine (dihexadecanoyl, n-C16:0) [periplasm] + Phosphate [cytosol]

58. Phosphatidylethanolamine transport via ABC system (n-C16:1, periplasm) (PE161abcpp)
   ATP [cytosol] + H2O [cytosol] + Phosphatidylethanolamine (dihexadec-9enoyl, n-C16:1) [cytosol] → ADP [cytosol] + H+ [cytosol] + Phosphatidylethanolamine (dihexadec-9enoyl, n-C16:1) [periplasm] + Phosphate [cytosol]

59. Phosphatidylethanolamine transport via ABC system (n-C18:0, periplasm) (PE180abcpp)
   ATP [cytosol] + H2O [cytosol] + Phosphatidylethanolamine (dioctadecanoyl, n-C18:0) [cytosol] → ADP [cytosol] + H+ [cytosol] + Phosphatidylethanolamine (dioctadecanoyl, n-C18:0) [periplasm] + Phosphate [cytosol]

60. Phosphatidylglycerol transport via ABC system (n-C12:0, periplasm) (PG120abcpp)
   ATP [cytosol] + H2O [cytosol] + Phosphatidylglycerol (didodecanoyl, n-C12:0) [cytosol] → ADP [cytosol] + H+ [cytosol] + Phosphatidylglycerol (didodecanoyl, n-C12:0) [periplasm] + Phosphate [cytosol]

61. Phosphatidylglycerol transport via ABC system (n-C14:1, periplasm) (PG141abcpp)
   ATP [cytosol] + H2O [cytosol] + Phosphatidylglycerol (ditetradec-7-enoyl, n-C14:1) [cytosol] → ADP [cytosol] + H+ [cytosol] + Phosphatidylglycerol (ditetradec-7-enoyl, n-C14:1) [periplasm] + Phosphate [cytosol]

62. Phosphatidylglycerol transport via ABC system (n-C16:0, periplasm) (PG160abcpp)
   ATP [cytosol] + H2O [cytosol] + Phosphatidylglycerol (dihexadecanoyl, n-C16:0) [cytosol] → ADP [cytosol] + H+ [cytosol] + Phosphatidylglycerol (dihexadecanoyl, n-C16:0) [periplasm] + Phosphate [cytosol]

63. Phosphatidylglycerol transport via ABC system (n-C16:1, periplasm) (PG161abcpp)
   ATP [cytosol] + H2O [cytosol] + Phosphatidylglycerol (dihexadec-9-enoyl, n-C16:1) [cytosol] → ADP [cytosol] + H+ [cytosol] + Phosphatidylglycerol (dihexadec-9-enoyl, n-C16:1) [periplasm] + Phosphate [cytosol]

64. Phosphatidylglycerol transport via ABC system (n-C18:1, periplasm) (PG181abcpp)
   ATP [cytosol] + H2O [cytosol] + Phosphatidylglycerol (dioctadec-11-enoyl, n-C18:1) [cytosol] → ADP [cytosol] + H+ [cytosol] + Phosphatidylglycerol (dioctadec-11-enoyl, n-C18:1) [periplasm] + Phosphate [cytosol]

65. Phosphatidylglycerophosphate transport via ABC system (n-C12:0, periplasm) (PGP120abcpp)
   ATP [cytosol] + H2O [cytosol] + Phosphatidylglycerophosphate (didodecanoyl, n-C12:0) [cytosol] → ADP [cytosol] + H+ [cytosol] + Phosphatidylglycerophosphate (didodecanoyl, n-C12:0) [periplasm] + Phosphate [cytosol]

66. Phosphatidylglycerophosphate transport via ABC system (n-C14:0, periplasm) (PGP140abcpp)
   ATP [cytosol] + H2O [cytosol] + Phosphatidylglycerophosphate (ditetradecanoyl, n-C14:0) [cytosol] → ADP [cytosol] + H+ [cytosol] + Phosphatidylglycerophosphate (ditetradecanoyl, n-C14:0) [periplasm] + Phosphate [cytosol]

67. Phosphatidylglycerophosphate transport via ABC system (n-C14:1, periplasm) (PGP141abcpp)
   ATP [cytosol] + H2O [cytosol] + Phosphatidylglycerophosphate (ditetradec-7-enoyl, n-C14:1) [cytosol] → ADP [cytosol] + H+ [cytosol] + Phosphatidylglycerophosphate (ditetradec-7-enoyl, n-C14:1) [periplasm] + Phosphate [cytosol]

68. Phosphatidylglycerophosphate transport via ABC system (n-C16:1, periplasm) (PGP161abcpp)
   ATP [cytosol] + H2O [cytosol] + Phosphatidylglycerophosphate (dihexadec-9-enoyl, n-C16:1) [cytosol] → ADP [cytosol] + H+ [cytosol] + Phosphatidylglycerophosphate (dihexadec-9-enoyl, n-C16:1) [periplasm] + Phosphate [cytosol]

69. Phosphatidylglycerophosphate transport via ABC system (n-C18:0, periplasm) (PGP180abcpp)
   ATP [cytosol] + H2O [cytosol] + Phosphatidylglycerophosphate (dioctadecanoyl, n-C18:0) [cytosol] → ADP [cytosol] + H+ [cytosol] + Phosphatidylglycerophosphate (dioctadecanoyl, n-C18:0) [periplasm] + Phosphate [cytosol]

70. Phosphatidylglycerophosphate transport via ABC system (n-C18:1, periplasm) (PGP181abcpp)
   ATP [cytosol] + H2O [cytosol] + Phosphatidylglycerophosphate (dioctadec-11-enoyl, n-C18:1) [cytosol] → ADP [cytosol] + H+ [cytosol] + Phosphatidylglycerophosphate (dioctadec-11-enoyl, n-C18:1) [periplasm] + Phosphate [cytosol]

71. Pantothenate sodium symporter (periplasm) (PNTOt4pp)
   Sodium [periplasm] + (R)-Pantothenate [periplasm] → Sodium [cytosol] + (R)-Pantothenate [cytosol]
   Genes: bin2_fa_131

72. L-Prolinylglycine (Pro-Gly) transport via ABC system (periplasm) (PROGLYabcpp)
   ATP [cytosol] + H2O [cytosol] + L-Prolinylglycine [periplasm] → ADP [cytosol] + H+ [cytosol] + Phosphate [cytosol] + L-Prolinylglycine [cytosol]
   Genes: bin2_fa_37

73. L-proline reversible transport via proton symport (periplasm) (PROt2rpp)
   H+ [periplasm] + L-Proline [periplasm] → H+ [cytosol] + L-Proline [cytosol]
   Genes: bin2_fa_2

74. R 3 Hydroxy acid transport diffusion C101   periplasm (RHA101tpp)
   3 Hydroxy 4Z decenic acid [periplasm] ⇌ 3 Hydroxy 4Z decenic acid [cytosol]

75. D-ribose transport via ABC system (periplasm) (RIBabcpp), EC 3.6.3.17
   ATP [cytosol] + H2O [cytosol] + D-Ribose [periplasm] → ADP [cytosol] + H+ [cytosol] + Phosphate [cytosol] + D-Ribose [cytosol]
   Genes: bin2_fa_26 or bin2_fa_32 or bin2_fa_35

76. Salmochelin SX facilitated transport periplasm (SALCHSXtpp)
   Salmochelin-SX [periplasm] ⇌ Salmochelin-SX [cytosol]

77. Sucrose transport via PEP:Pyr  (periplasm) (SUCptspp)
   Phosphoenolpyruvate [cytosol] + Sucrose [periplasm] → Pyruvate [cytosol] + Sucrose 6-phosphate [cytosol]
   Genes: bin2_fa_91

78. Sulfoacetate transport via ABC system (periplasm) (SULFACabcpp)
   ATP [cytosol] + H2O [cytosol] + Sulfoacetate [periplasm] → ADP [cytosol] + H+ [cytosol] + Phosphate [cytosol] + Sulfoacetate [cytosol]
   Genes: bin2_fa_70

79. Taurine transport via ABC system (periplasm) (TAURabcpp), EC 3.6.3.36
   ATP [cytosol] + H2O [cytosol] + Taurine [periplasm] → ADP [cytosol] + H+ [cytosol] + Phosphate [cytosol] + Taurine [cytosol]
   Genes: bin2_fa_70

80. Trinitrotoluene transport via diffusion  periplasm to cytosol  irreversible (TNTtpp)
   2 4 6 Trinitrotoluene [periplasm] → 2 4 6 Trinitrotoluene [cytosol]

81. Toluene transport in via proton symport (TOLt2pp)
   H+ [periplasm] + Toluene [periplasm] → H+ [cytosol] + Toluene [cytosol]

82. 4-aminobutyrate transport in via proton symport (periplasm) (ABUTt2pp)
   4-Aminobutanoate [periplasm] + H+ [periplasm] → 4-Aminobutanoate [cytosol] + H+ [cytosol]
   Genes: bin2_fa_52

83. 4-aminobutyrate/glutamate antiport (periplasm) (GLUABUTt7pp)
   4-Aminobutanoate [cytosol] + L-Glutamate [periplasm] ⇌ 4-Aminobutanoate [periplasm] + L-Glutamate [cytosol]

84. L-alanine transport via ABC system (periplasm) (ALAabcpp)
   L-Alanine [periplasm] + ATP [cytosol] + H2O [cytosol] → ADP [cytosol] + L-Alanine [cytosol] + H+ [cytosol] + Phosphate [cytosol]
   Genes: bin2_fa_21

85. L-alanine export via facilited diffusion (ALAtpp)
   L-Alanine [cytosol] → L-Alanine [periplasm]

86. L-arginine transport via ABC system (periplasm) (ARGabcpp), EC 3.6.3.21
   L-Arginine [periplasm] + ATP [cytosol] + H2O [cytosol] → ADP [cytosol] + L-Arginine [cytosol] + H+ [cytosol] + Phosphate [cytosol]
   Genes: bin2_fa_126

87. L-arginine transport out via proton antiport (cytoplasm to periplasm) (ARGt3pp)
   L-Arginine [cytosol] + H+ [periplasm] → L-Arginine [periplasm] + H+ [cytosol]

88. Arsenate reversible transport via symport (periplasm) (ASO4rt2rpp)
   Arsenate [periplasm] + H+ [periplasm] → Arsenate [cytosol] + H+ [cytosol]
   Genes: bin2_fa_36

89. Arsenate transporter via sodium antiport (periplasm) (ASO4t4pp)
   Arsenate [cytosol] + Sodium [periplasm] → Arsenate [periplasm] + Sodium [cytosol]

90. D-carnitine outward transport (H+ antiport) (CRNDt2rpp)
   D-Carnitine [periplasm] + H+ [periplasm] → D-Carnitine [cytosol] + H+ [cytosol]
   Genes: bin2_fa_2

91. L-carnitine/D-carnitine antiporter (periplasm) (CRNt8pp)
   D-Carnitine [cytosol] + L-Carnitine [periplasm] → D-Carnitine [periplasm] + L-Carnitine [cytosol]

92. Glycine betaine transport via proton symport (periplasm) (GLYBt2pp)
   Glycine betaine [periplasm] + H+ [periplasm] → Glycine betaine [cytosol] + H+ [cytosol]
   Genes: bin2_fa_2

93. Glycine betaine transport via proton antiport (periplasm) (GLYBt3pp)
   Glycine betaine [cytosol] + H+ [periplasm] → Glycine betaine [periplasm] + H+ [cytosol]

94. Glutathione export via ABC system (cytoplasm to periplasm) (GTHRDabc2pp)
   ATP [cytosol] + Reduced glutathione [cytosol] + H2O [cytosol] → ADP [cytosol] + Reduced glutathione [periplasm] + H+ [cytosol] + Phosphate [cytosol]

95. Reduced glutathione via ABC system (periplasm) (GTHRDabcpp)
   ATP [cytosol] + Reduced glutathione [periplasm] + H2O [cytosol] → ADP [cytosol] + Reduced glutathione [cytosol] + H+ [cytosol] + Phosphate [cytosol]
   Genes: bin2_fa_87

96. L-isoleucine transport via ABC system (periplasm) (ILEabcpp)
   ATP [cytosol] + H2O [cytosol] + L-Isoleucine [periplasm] → ADP [cytosol] + H+ [cytosol] + L-Isoleucine [cytosol] + Phosphate [cytosol]
   Genes: bin2_fa_21

97. L-isoleucine transport out via proton antiport (periplasm) (ILEt3pp)
   H+ [periplasm] + L-Isoleucine [cytosol] → H+ [cytosol] + L-Isoleucine [periplasm]

98. L-leucine transport via ABC system (periplasm) (LEUabcpp)
   ATP [cytosol] + H2O [cytosol] + L-Leucine [periplasm] → ADP [cytosol] + H+ [cytosol] + L-Leucine [cytosol] + Phosphate [cytosol]
   Genes: bin2_fa_21

99. L-leucine transport out via proton antiport (periplasm) (LEUt3pp)
   H+ [periplasm] + L-Leucine [cytosol] → H+ [cytosol] + L-Leucine [periplasm]

100. L-lysine transport via ABC system (periplasm) (LYSabcpp), EC 3.6.3.21
   ATP [cytosol] + H2O [cytosol] + L-Lysine [periplasm] → ADP [cytosol] + H+ [cytosol] + L-Lysine [cytosol] + Phosphate [cytosol]
   Genes: bin2_fa_126 or bin2_fa_80

101. L-lysine transport out via proton antiport (cytoplasm to periplasm) (LYSt3pp)
   H+ [periplasm] + L-Lysine [cytosol] → H+ [cytosol] + L-Lysine [periplasm]

102. L-lysine transport in via proton symport (periplasm) (LYSt2pp)
   H+ [periplasm] + L-Lysine [periplasm] → H+ [cytosol] + L-Lysine [cytosol]
   Genes: bin2_fa_98

103. L-methionine transport via ABC system (periplasm) (METabcpp)
   ATP [cytosol] + H2O [cytosol] + L-Methionine [periplasm] → ADP [cytosol] + H+ [cytosol] + L-Methionine [cytosol] + Phosphate [cytosol]
   Genes: bin2_fa_11

104. L-methionine tranport out via proton antiport (periplasm) (METt3pp)
   H+ [periplasm] + L-Methionine [cytosol] → H+ [cytosol] + L-Methionine [periplasm]

105. L-phenylalanine reversible transport via proton symport (periplasm) (PHEt2rpp)
   H+ [periplasm] + L-Phenylalanine [periplasm] → H+ [cytosol] + L-Phenylalanine [cytosol]
   Genes: bin2_fa_127

106. L-phenylalanine transport out (periplasm) (PHEtipp)
   L-Phenylalanine [cytosol] → L-Phenylalanine [periplasm]
   Genes: bin2_fa_127

107. L-serine reversible transport via proton symport (periplasm) (SERt2rpp)
   H+ [periplasm] + L-Serine [periplasm] → H+ [cytosol] + L-Serine [cytosol]
   Genes: bin2_fa_63

108. L-serine export via facilitated transport (SERtpp)
   L-Serine [cytosol] → L-Serine [periplasm]

109. L-threonine transport via ABC system (periplasm) (THRabcpp)
   ATP [cytosol] + H2O [cytosol] + L-Threonine [periplasm] → ADP [cytosol] + H+ [cytosol] + Phosphate [cytosol] + L-Threonine [cytosol]
   Genes: bin2_fa_21

110. L-threonine efflux transport via proton antiport (periplasm) (THRt2pp)
   H+ [periplasm] + L-Threonine [cytosol] → H+ [cytosol] + L-Threonine [periplasm]

111. L-tryptophan reversible transport via proton symport (periplasm) (TRPt2rpp)
   H+ [periplasm] + L-Tryptophan [periplasm] → H+ [cytosol] + L-Tryptophan [cytosol]
   Genes: bin2_fa_127

112. L-tryptophan transport out (periplasm) (TRPtipp)
   L-Tryptophan [cytosol] → L-Tryptophan [periplasm]
   Genes: bin2_fa_127

113. L-tyrosine reversible transport via proton symport (periplasm) (TYRt2rpp)
   H+ [periplasm] + L-Tyrosine [periplasm] → H+ [cytosol] + L-Tyrosine [cytosol]
   Genes: bin2_fa_127

114. L-tyrosine transport out (periplasm) (TYRtipp)
   L-Tyrosine [cytosol] → L-Tyrosine [periplasm]
   Genes: bin2_fa_127

115. L-valine transport via ABC system (periplasm) (VALabcpp)
   ATP [cytosol] + H2O [cytosol] + L-Valine [periplasm] → ADP [cytosol] + H+ [cytosol] + Phosphate [cytosol] + L-Valine [cytosol]
   Genes: bin2_fa_21

116. L-valine transport out via proton antiport (periplasm) (VALt3pp)
   H+ [periplasm] + L-Valine [cytosol] → H+ [cytosol] + L-Valine [periplasm]